Taurine and hypotaurine metabolism - Bacillus velezensis JS25R
KEGG pathway bmp00430
Organism: Bacillus velezensis JS25R (Prokaryotes > Bacteria > Bacilli > Bacillus)
The steps and any description are KEGG's general ones. This genome's genes are matched to them by orthology.
Class: Metabolism > Metabolism of other amino acids

## Phosphate acetyltransferase-acetate kinase pathway, acetyl-CoA => acetate (module M00579, complete in this genome)
Step 1: Acetyl-CoA <=> Acetyl phosphate. Acetyl-CoA + Orthophosphate <=> CoA + Acetyl phosphate (R00230, EC 2.3.1.8). Catalysed by phosphate acetyltransferase: pta_2 (NG74_03660).
Step 2: Acetyl phosphate <=> Acetate. ATP + Acetate <=> ADP + Acetyl phosphate (R00315, EC 2.7.2.1). Catalysed by acetate kinase: ackA (NG74_02787).

## Further reactions
L-Glutamate => 2-Oxoglutarate. L-Glutamate + NAD+ + H2O <=> 2-Oxoglutarate + Ammonia + NADH + H+ (R00243, EC 1.4.1.2). Catalysed by glutamate dehydrogenase: gudB (NG74_02211), rocG (NG74_03674).
Taurine => 5-L-Glutamyl-taurine. (5-L-Glutamyl)-peptide + Taurine <=> Peptide + 5-L-Glutamyl-taurine (R01687, EC 2.3.2.2). Catalysed by gamma-glutamyltranspeptidase / glutathione hydrolase: ggt (NG74_01930), ywrD (NG74_03502).
Taurine + Pyruvate <=> Sulfoacetaldehyde + L-Alanine (R05652, EC 2.6.1.77). Catalysed by taurine-pyruvate aminotransferase: tpa_1 (NG74_00959).
L-Alanine <=> Pyruvate. L-Alanine + NAD+ + H2O <=> Pyruvate + Ammonia + NADH + H+ (R00396, EC 1.4.1.1). Catalysed by alanine dehydrogenase: ald (NG74_03048).

## Modules complete in this genome
Phosphate acetyltransferase-acetate kinase pathway, acetyl-CoA => acetate (M00579)
